One subsystem of 1382920.3 (emmamglass/Bacterial_Pathogens_GENRE_Database), a genome-scale metabolic model of Helicobacter pylori oki102: 7 reactions and 7 genes.
The model file names no subsystems; reactions are grouped by the subsystem or pathway that their identifiers have in BiGG, VMH, KEGG or MetaCyc, so a group may be only a fragment of its pathway.
Gene identifiers with a prefix, such as vei:Veis_0353, appear to be sequence matches in KEGG and can belong to other species.

1. 2-phenylacetamide amidohydrolase, EC 3.5.1.4
   2-Phenylacetamide + H2O + H+ <-> PACT + NH3  (cytosol)
   Genes: vei:Veis_0353 or hpy:HP0294

2. Phenylacetate-Coa Ligase, EC 6.2.1.30
   ATP + CoA + PACT -> Phenylacetyl-CoA + PPi + AMP + 2 H+  (cytosol)
   Genes: dwd:DSCW_47150

3. D-phenylalanine:(acceptor) oxidoreductase (deaminating), EC 1.4.99.1
   D-Phenylalanine + H2O + A <-> NH3 + Phenylpyruvate + AH2  (cytosol)
   Genes: hpyb:HPOKI102_04920

4. Phenylalanine Transaminase, EC 2.6.1.1, 2.6.1.5, 2.6.1.57
   L-Glutamate + Phenylpyruvate <-> 2-Oxoglutarate + L-Phenylalanine  (cytosol)
   Genes: hpyb:HPOKI102_03655

5. 2-hydroxy-6-ketononotrienedioate hydrolase, EC 3.7.1.-, 3.7.1.14
   2-Hydroxy-6-ketononatrienedioate + H2O -> Oxopent-4-enoate + H+ + Fumarate  (cytosol)
   Genes: crx:CRECT_1183

6. 2-oxopent-4-enoate hydratase, EC 4.2.1.80
   Oxopent-4-enoate + H2O <-> 4-Hydroxy-2-oxovalerate  (cytosol)
   Genes: ebw:BWG_0239

7. 2-Hydroxy-6-Oxonona-2,4-Diene-1,9-Dioate Succinylhydrolase, EC 3.7.1.-, 3.7.1.14
   2-Hydroxy-6-oxonona-2,4-diene-1,9-dioate + H2O -> Succinate + H+ + Oxopent-4-enoate  (cytosol)
   Genes: crx:CRECT_1183

Genes: vei:Veis_0353, hpy:HP0294, hpyb:HPOKI102_04920, hpyb:HPOKI102_03655, crx:CRECT_1183, ebw:BWG_0239, dwd:DSCW_47150

Subsystem: Phenylalanine metabolism